model_aferrooxidans_tese (ruirnunes/MicrobialCommunity): Ubiquinone and other terpenoid-quinone biosynthesis
Organism: an organism or community that the file does not name
10 reactions and 12 genes.

reaction | equation | compartment | EC | gene rule | PMID
R01717__cytop: Chorismate <=> Isochorismate | Chorismate <=> Isochorismate | cytoplasmic | 5.4.4.2 | Afer_0843 | -
R08165__cytop: Isochorismate + 2-Oxoglutarate => 2-Succinyl-5-enolpyruvyl-6-hydroxy-3-cyclohexene-1-carboxylate + CO2 | Isochorismate + 2-Oxoglutarate => 2-Succinyl-5-enolpyruvyl-6-hydroxy-3-cyclohexene-1-carboxylate + CO2 | cytoplasmic | 2.2.1.9 | Afer_1625 | -
R08166__cytop: 2-Succinyl-5-enolpyruvyl-6-hydroxy-3-cyclohexene-1-carboxylate => (1R,6R)-6-Hydroxy-2-succinylcyclohexa-2,4-diene-1-carboxylate + Pyruvate | 2-Succinyl-5-enolpyruvyl-6-hydroxy-3-cyclohexene-1-carboxylate => (1R,6R)-6-Hydroxy-2-succinylcyclohexa-2,4-diene-1-carboxylate + Pyruvate | cytoplasmic | 4.2.99.20 | Afer_1626 | -
R04031__cytop: (1R,6R)-6-Hydroxy-2-succinylcyclohexa-2,4-diene-1-carboxylate => 2-Succinylbenzoate + H2O | (1R,6R)-6-Hydroxy-2-succinylcyclohexa-2,4-diene-1-carboxylate => 2-Succinylbenzoate + H2O | cytoplasmic | 4.2.1.113 | Afer_0655 | -
R04030__cytop: ATP + 2-Succinylbenzoate + CoA => AMP + Diphosphate + 2-Succinylbenzoyl-CoA | 2-Succinylbenzoate + CoA + ATP => Diphosphate + AMP + 2-Succinylbenzoyl-CoA | cytoplasmic | 6.2.1.26 | Afer_0798 or Afer_1628 or Afer_1367 | -
R07263__cytop: 2-Succinylbenzoyl-CoA => 1,4-Dihydroxy-2-naphthoyl-CoA + H2O | 2-Succinylbenzoyl-CoA => 1,4-Dihydroxy-2-naphthoyl-CoA + H2O | cytoplasmic | 4.1.3.36 | Afer_0255 | -
R07262__cytop: 1,4-Dihydroxy-2-naphthoyl-CoA + H2O => 1,4-Dihydroxy-2-naphthoate + CoA | 1,4-Dihydroxy-2-naphthoyl-CoA + H2O => CoA + 1,4-Dihydroxy-2-naphthoate | cytoplasmic | 3.1.2.28 | - | -
R10757__cytop: all-trans-Polyprenyl diphosphate + 1,4-Dihydroxy-2-naphthoate => Demethylmenaquinol + Diphosphate + CO2 | all-trans-Nonaprenyl diphosphate + 1,4-Dihydroxy-2-naphthoate => Diphosphate + CO2 + demethylmenaquinol-9 | cytoplasmic | 2.5.1.74 | Afer_1627 | -
R09736__cytop: Demethylmenaquinol + S-Adenosyl-L-methionine => Menaquinol + S-Adenosyl-L-homocysteine | demethylmenaquinol-9 + S-Adenosyl-L-methionine => Menaquinol-9 + S-Adenosyl-L-homocysteine | cytoplasmic | 2.1.1.163 | Afer_0842 | -
R00734__cytop: L-Tyrosine + 2-Oxoglutarate <=> 3-(4-Hydroxyphenyl)pyruvate + L-Glutamate | L-Tyrosine + 2-Oxoglutarate <=> 3-(4-Hydroxyphenyl)pyruvate + L-Glutamate | cytoplasmic | 2.6.1.57, 2.6.1.5, 2.6.1.1, 2.6.1.9 | Afer_1531 or Afer_1110 | -